One subsystem of 790_or_mb1_mdr_rdr_dp_mb2_lib_bz_fix (JorgeAEP/JorgeEspejel_MasterThesis), a genome-scale metabolic model of an organism or community that the file does not name: 93 reactions and 102 genes.
The model file names no subsystems; reactions are grouped by the subsystem or pathway that their identifiers have in BiGG, VMH, KEGG or MetaCyc, so a group may be only a fragment of its pathway.

1. Adenylate kinase, EC 2.7.4.3
   AMP + ATP <-> 2 ADP  (cytosol)
   Genes: COMOFD_00462

2. Adentylate kinase (GTP), EC 2.7.4.10, 2.7.4.4
   AMP + GTP <-> ADP + GDP  (cytosol)
   Genes: COMOFD_00462

3. Adenylate cyclase, EC 4.6.1.1
   ATP -> CAMP + Diphosphate  (cytosol)
   Genes: COMOFD_02446 or COMOFD_05340

4. 3',5'-cyclic-nucleotide phosphodiesterase, EC 3.1.4.17, 3.1.4.53
   CAMP + H2O -> AMP + H+  (cytosol)
   Genes: COMOFD_02071 or COMOFD_03023 or COMOFD_06189

5. ADPribose diphosphatase, EC 3.6.1.13
   ADPribose + H2O -> AMP + 2 H+ + Alpha-D-Ribose 5-phosphate  (cytosol)
   Genes: COMOFD_01648 or COMOFD_01672 or COMOFD_03535 or COMOFD_05897 or COMOFD_06187

6. AMP nucleosidase, EC 3.2.2.4
   AMP + H2O -> Adenine + Alpha-D-Ribose 5-phosphate  (cytosol)
   Genes: COMOFD_04797

7. Adenine deaminase, EC 3.5.4.2
   Adenine + H2O + H+ -> Hypoxanthine + Ammonium  (cytosol)
   Genes: COMOFD_03333 or COMOFD_06366

8. Hypoxanthine dehydrogenase, EC 1.17.1.4
   H2O + Hypoxanthine + NAD+ -> H+ + NADH + Xanthine  (cytosol)
   Genes: COMOFD_01458 or COMOFD_01459 or COMOFD_04068 or (COMOFD_01270 and COMOFD_01271) or (COMOFD_01458 and COMOFD_01459)

9. Xanthine dehydrogenase, EC 1.17.1.4
   H2O + NAD+ + Xanthine -> H+ + NADH + Urate  (cytosol)
   Genes: COMOFD_01459 or COMOFD_04068 or (COMOFD_01270 and COMOFD_01271) or (COMOFD_01458 and COMOFD_01459)

10. Xanthine phosphoribosyltransferase, EC 2.4.2.22, 2.4.2.8
   5-Phospho-alpha-D-ribose 1-diphosphate + Xanthine -> Diphosphate + Xanthosine 5'-phosphate  (cytosol)
   Genes: COMOFD_03653 or COMOFD_04584 or COMOFD_05471

11. 5'-nucleotidase (XMP), EC 3.1.3.5
   H2O + Xanthosine 5'-phosphate -> Phosphate + Xanthosine  (cytosol)
   Genes: COMOFD_00524

12. Xanthosine hydrolase, EC 3.2.2.1
   H2O + Xanthosine -> D-Ribose + Xanthine  (cytosol)
   Genes: COMOFD_01492

13. Hypoxanthine phosphoribosyltransferase (Hypoxanthine), EC 2.4.2.8
   Hypoxanthine + 5-Phospho-alpha-D-ribose 1-diphosphate -> IMP + Diphosphate  (cytosol)
   Genes: COMOFD_04584

14. 5'-nucleotidase (IMP), EC 3.1.3.5, 3.1.3.99
   H2O + IMP -> Inosine + Phosphate  (cytosol)
   Genes: COMOFD_00524 or COMOFD_05896

15. Inosine hydrolase, EC 3.2.2.1, 3.2.2.2, 3.2.2.8
   H2O + Inosine -> Hypoxanthine + D-Ribose  (cytosol)
   Genes: COMOFD_01492

16. Adenine phosphoribosyltransferase, EC 2.4.2.7, 2.4.2.8
   Adenine + 5-Phospho-alpha-D-ribose 1-diphosphate -> AMP + Diphosphate  (cytosol)
   Genes: COMOFD_01284

17. Purine-nucleoside phosphorylase (Adenosine), EC 2.4.2.1
   Adenosine + Phosphate <-> Adenine + Alpha-D-Ribose 1-phosphate  (cytosol)
   Genes: COMOFD_05245

18. Purine-nucleoside phosphorylase (Deoxyadenosine), EC 2.4.2.1
   Deoxyadenosine + Phosphate <-> 2-Deoxy-D-ribose 1-phosphate + Adenine  (cytosol)

19. Thymidine phosphorylase, EC 2.4.2.2, 2.4.2.4
   Phosphate + Thymidine <-> 2-Deoxy-D-ribose 1-phosphate + Thymine  (cytosol)

20. Ap4A synthetase, EC 2.7.7
   2 ATP + H+ -> P1,P4-Bis(5'-adenosyl) tetraphosphate + Diphosphate  (cytosol)
   Genes: COMOFD_00452 or COMOFD_03626

21. Ap4A hydrolase, EC 3.6.1.41
   P1,P4-Bis(5'-adenosyl) tetraphosphate + H2O -> 2 ADP + 2 H+  (cytosol)
   Genes: COMOFD_04993

22. ATP amine hydrolysis (spontaneous), EC 3.5.4.17, 3.5.4.18
   ATP + H2O + H+ -> ITP + Ammonium  (cytosol)
   Genes: none (spontaneous)

23. Adentylate kinase (ITP)
   AMP + ITP <-> ADP + IDP  (cytosol)
   Genes: COMOFD_00462

24. Nucleoside-triphosphatase (ITP), EC 3.6.1.5
   H2O + ITP -> H+ + IDP + Phosphate  (cytosol)
   Genes: COMOFD_06207

25. Nucleoside triphosphate pyrophosphorylase (itp), EC 3.6.1.-, 3.6.1.8, 3.6.1.9
   H2O + ITP -> H+ + IMP + Diphosphate  (cytosol)
   Genes: COMOFD_05182

26. Cytosine deaminase, EC 3.5.4.1
   Cytosine + H2O + H+ -> Ammonium + Uracil  (cytosol)
   Genes: COMOFD_00387 or COMOFD_02120 or COMOFD_03610

27. Uracil phosphoribosyltransferase, EC 2.4.2.9
   5-Phospho-alpha-D-ribose 1-diphosphate + Uracil -> Diphosphate + UMP  (cytosol)
   Genes: COMOFD_04585 or COMOFD_05169

28. 5'-nucleotidase (UMP), EC 3.1.3.5
   H2O + UMP -> Phosphate + Uridine  (cytosol)
   Genes: COMOFD_00524

29. UMP kinase, EC 2.7.4.14, 2.7.4.22, 2.7.4.4
   ATP + UMP <-> ADP + UDP  (cytosol)
   Genes: COMOFD_00498 or COMOFD_03991

30. Cytidylate kinase (CMP), EC 2.7.4.14, 2.7.4.25
   ATP + CMP <-> ADP + CDP  (cytosol)
   Genes: COMOFD_03991

31. CDP phosphohydrolase, EC 3.6.1.5, 3.6.1.6
   CDP + H2O -> CMP + H+ + Phosphate  (cytosol)
   Genes: COMOFD_06012

32. Nucleoside-diphosphate kinase (ATP:CDP), EC 2.7.4.6
   ATP + CDP <-> ADP + CTP  (cytosol)
   Genes: COMOFD_00341 or COMOFD_00462

33. Nucleoside-triphosphatase (CTP), EC 3.6.1.15, 3.6.1.5
   CTP + H2O -> CDP + H+ + Phosphate  (cytosol)
   Genes: COMOFD_05499 or COMOFD_06207

34. Ribonucleoside-diphosphate reductase (CDP), EC 1.17.4.1
   CDP + Reduced thioredoxin -> DCDP + H2O + Oxidized thioredoxin  (cytosol)
   Genes: COMOFD_03766 or COMOFD_04146 or (COMOFD_04164 and COMOFD_04210 and COMOFD_04878) or (COMOFD_04164 and COMOFD_04210 and COMOFD_05309) or (COMOFD_04164 and COMOFD_04210 and COMOFD_06137)

35. Cytidylate kinase (dCMP), EC 2.7.4.13, 2.7.4.14, 2.7.4.25
   ATP + DCMP <-> ADP + DCDP  (cytosol)
   Genes: COMOFD_03991

36. Nucleoside-diphosphate kinase (ATP:dCDP), EC 2.7.4.6
   ATP + DCDP <-> ADP + DCTP  (cytosol)
   Genes: COMOFD_00341 or COMOFD_00462

37. DCTP deaminase, EC 3.5.4.13
   DCTP + H2O + H+ -> DUTP + Ammonium  (cytosol)
   Genes: COMOFD_00562

38. DUTP diphosphatase, EC 3.6.1.-, 3.6.1.23, 3.6.1.9
   DUTP + H2O -> DUMP + H+ + Diphosphate  (cytosol)
   Genes: COMOFD_01648 or COMOFD_05492

39. 5'-nucleotidase (dUMP), EC 3.1.3.5, 3.1.3.89
   DUMP + H2O -> Deoxyuridine + Phosphate  (cytosol)
   Genes: COMOFD_00524

40. Thymidylate synthase, EC 2.1.1.45
   DUMP + 5,10-Methylenetetrahydrofolate -> 7,8-Dihydrofolate + DTMP  (cytosol)
   Genes: COMOFD_05228

41. DTMP kinase, EC 2.7.4.12, 2.7.4.13, 2.7.4.9
   ATP + DTMP <-> ADP + DTDP  (cytosol)
   Genes: COMOFD_04052

42. Nucleoside-diphosphate kinase (ATP:dTDP), EC 2.7.4.6
   ATP + DTDP <-> ADP + DTTP  (cytosol)
   Genes: COMOFD_00341 or COMOFD_00462

43. Nucleoside triphosphate pyrophosphorylase (dttp), EC 3.6.1.19, 3.6.1.9
   DTTP + H2O -> DTMP + H+ + Diphosphate  (cytosol)
   Genes: COMOFD_00158 or COMOFD_01648 or COMOFD_04136 or COMOFD_06330

44. 5'-nucleotidase (dTMP), EC 3.1.3.35, 3.1.3.5, 3.1.3.89
   DTMP + H2O -> Phosphate + Thymidine  (cytosol)
   Genes: COMOFD_00524

45. Uridylate kinase (dUMP), EC 2.7.4.13, 2.7.4.4, 2.7.4.9
   ATP + DUMP <-> ADP + DUDP  (cytosol)
   Genes: COMOFD_00498

46. Nucleoside-diphosphate kinase (ATP:dUDP), EC 2.7.4.6
   ATP + DUDP <-> ADP + DUTP  (cytosol)
   Genes: COMOFD_00341 or COMOFD_00462

47. Nucleoside triphosphate pyrophosphorylase (dctp), EC 3.6.1.12, 3.6.1.65, 3.6.1.9
   DCTP + H2O -> DCMP + H+ + Diphosphate  (cytosol)
   Genes: COMOFD_00418 or COMOFD_01648 or COMOFD_01672 or COMOFD_04136 or COMOFD_06330

48. 5'-nucleotidase (dCMP), EC 3.1.3.5, 3.1.3.89
   DCMP + H2O -> Deoxycytidine + Phosphate  (cytosol)
   Genes: COMOFD_00524

49. Ribonucleoside-diphosphate reductase (CDP) (glutaredoxin)
   CDP + Glutaredoxin (reduced) -> DCDP + Glutaredoxin (oxidized) + H2O  (cytosol)
   Genes: COMOFD_04435

50. Nucleoside triphosphate pyrophosphorylase (ctp), EC 3.6.1.65, 3.6.1.8, 3.6.1.9
   CTP + H2O -> CMP + H+ + Diphosphate  (cytosol)
   Genes: COMOFD_00418 or COMOFD_01672 or COMOFD_04136

51. Diguanylate cyclase
   2 GTP -> 2 Diphosphate + Cyclic diguanosine monophosphate  (cytosol)
   Genes: COMOFD_00576 or COMOFD_00691 or COMOFD_00921 or COMOFD_01390 or COMOFD_01712 or COMOFD_02264 or COMOFD_02927 or COMOFD_03064 or COMOFD_03676 or COMOFD_04002 or COMOFD_04452 or COMOFD_04735 or COMOFD_05030 or COMOFD_05558 or COMOFD_06321

52. GTP amine hydrolysis (spontaneous)
   GTP + H2O + H+ -> Ammonium + XTP  (cytosol)
   Genes: none (spontaneous)

53. Nucleoside triphosphate pyrophosphorylase (xtp), EC 3.6.1.-, 3.6.1.66
   H2O + XTP -> H+ + Diphosphate + Xanthosine 5'-phosphate  (cytosol)
   Genes: COMOFD_05182

54. Guanylate cyclase, EC 4.6.1.1, 4.6.1.2
   GTP -> 3',5'-Cyclic GMP + Diphosphate  (cytosol)
   Genes: COMOFD_00010 or COMOFD_00450 or COMOFD_02212 or COMOFD_05695 or COMOFD_05736 or COMOFD_05815

55. 3',5'-cyclic-nucleotide phosphodiesterase, EC 3.1.4.17, 3.1.4.35
   3',5'-Cyclic GMP + H2O -> GMP + H+  (cytosol)
   Genes: COMOFD_00606 or COMOFD_02757 or COMOFD_03023 or COMOFD_04004 or COMOFD_04401

56. Guanylate kinase (GMP:ATP), EC 2.7.4.8
   ATP + GMP <-> ADP + GDP  (cytosol)
   Genes: COMOFD_05501

57. 5'-nucleotidase (GMP), EC 3.1.3.5
   GMP + H2O -> Guanosine + Phosphate  (cytosol)
   Genes: COMOFD_00524 or COMOFD_05896

58. Guanine deaminase, EC 3.5.4.3
   Guanine + H2O + H+ -> Ammonium + Xanthine  (cytosol)
   Genes: COMOFD_01268 or COMOFD_03085

59. Guanine phosphoribosyltransferase, EC 2.4.2.22, 2.4.2.7, 2.4.2.8
   Guanine + 5-Phospho-alpha-D-ribose 1-diphosphate -> GMP + Diphosphate  (cytosol)
   Genes: COMOFD_04584

60. Linear diguanylate phosphodiesterase
   5-Phosphoguanylyl(3->5)guanosine + H2O -> 2 GMP + H+  (cytosol)

61. Nucleoside diphosphatase  GDP, EC 3.6.1.42, 3.6.1.5, 3.6.1.6
   GDP + H2O -> GMP + H+ + Phosphate  (cytosol)
   Genes: COMOFD_03370 or COMOFD_06012

62. Nucleoside diphosphatase  UDP, EC 3.1.3.2, 3.6.1.5, 3.6.1.6, 3.6.1.9
   H2O + UDP -> H+ + Phosphate + UMP  (cytosol)
   Genes: COMOFD_06012

63. Nucleoside-diphosphate kinase (ATP:GDP), EC 2.7.4.6
   ATP + GDP <-> ADP + GTP  (cytosol)
   Genes: COMOFD_00341 or COMOFD_00462

64. Nucleoside-diphosphate kinase (ATP:UDP), EC 2.7.4.6
   ATP + UDP <-> ADP + UTP  (cytosol)
   Genes: COMOFD_00341 or COMOFD_00462

65. Nucleoside triphosphate pyrophosphorylase (utp), EC 3.6.1.8, 3.6.1.9
   H2O + UTP -> H+ + Diphosphate + UMP  (cytosol)
   Genes: COMOFD_00158 or COMOFD_04136

66. Nicotinate-nucleotide adenylyltransferase, EC 2.7.7.1, 2.7.7.18
   ATP + H+ + Nicotinate D-ribonucleotide <-> Deamino-NAD+ + Diphosphate  (cytosol)
   Genes: COMOFD_04828

67. 5'-nucleotidase (CMP), EC 3.1.3.5, 3.1.3.91
   CMP + H2O -> Cytidine + Phosphate  (cytosol)
   Genes: COMOFD_00524

68. 5'-nucleotidase (AMP), EC 3.1.3.5
   AMP + H2O -> Adenosine + Phosphate  (cytosol)
   Genes: COMOFD_00524 or COMOFD_03840 or COMOFD_05896

69. Adenosine deaminase, EC 3.5.4.4
   Adenosine + H2O + H+ -> Inosine + Ammonium  (cytosol)
   Genes: COMOFD_00387 or COMOFD_03087 or COMOFD_06366

70. Adenosine kinase, EC 2.7.1.20, 2.7.1.74
   Adenosine + ATP -> ADP + AMP + H+  (cytosol)
   Genes: COMOFD_00462

71. Nucleoside-triphosphatase (GTP), EC 3.6.1.15, 3.6.1.5, 3.6.5.1, 3.6.5.2, 3.6.5.3, 3.6.5.4, 3.6.5.5, 3.6.5.6
   GTP + H2O -> GDP + H+ + Phosphate  (cytosol)
   Genes: COMOFD_02522 or COMOFD_02834 or COMOFD_04718 or COMOFD_04741 or COMOFD_04930 or COMOFD_05567 or COMOFD_06207 or COMOFD_06217 or (COMOFD_04929 and COMOFD_04930 and COMOFD_06029)

72. Nucleoside triphosphate pyrophosphorylase (gtp), EC 3.6.1.-, 3.6.1.8, 3.6.1.9
   GTP + H2O -> GMP + H+ + Diphosphate  (cytosol)
   Genes: COMOFD_04136 or COMOFD_04335

73. Nucleoside triphosphate pyrophosphorylase (atp), EC 3.6.1.8, 3.6.1.9
   ATP + H2O -> AMP + H+ + Diphosphate  (cytosol)
   Genes: COMOFD_01610 or COMOFD_04136

74. Nucleoside triphosphate tripolyhydrolase
   GTP + H2O -> Guanosine + Inorganic triphosphate  (cytosol)
   Genes: COMOFD_03807

75. Ribonucleoside-diphosphate reductase (ADP), EC 1.17.4.1
   ADP + Reduced thioredoxin -> DADP + H2O + Oxidized thioredoxin  (cytosol)
   Genes: COMOFD_03766 or COMOFD_04146 or (COMOFD_04164 and COMOFD_04210 and COMOFD_04878) or (COMOFD_04164 and COMOFD_04210 and COMOFD_05309) or (COMOFD_04164 and COMOFD_04210 and COMOFD_06137)

76. Deoxyadenylate kinase, EC 2.7.4.11, 2.7.4.13, 2.7.4.3
   ATP + DAMP <-> ADP + DADP  (cytosol)
   Genes: COMOFD_00462

77. Nucleoside-diphosphate kinase (ATP:dADP), EC 2.7.4.6
   ATP + DADP <-> ADP + DATP  (cytosol)
   Genes: COMOFD_00341 or COMOFD_00462

78. DATP amine hydrolysis (spontaneous)
   DATP + H2O + H+ -> DITP(4-) + Ammonium  (cytosol)
   Genes: none (spontaneous)

79. Nucleoside triphosphate pyrophosphorylase (ditp), EC 3.6.1.-, 3.6.1.66
   DITP(4-) + H2O -> DIMP C10H12N4O7P + H+ + Diphosphate  (cytosol)
   Genes: COMOFD_05182

80. 5'-nucleotidase (dIMP)
   DIMP C10H12N4O7P + H2O -> Deoxyinosine + Phosphate  (cytosol)
   Genes: COMOFD_00524 or COMOFD_05896

81. Nucleoside triphosphate pyrophosphorylase (datp), EC 3.6.1.19, 3.6.1.9
   DATP + H2O -> DAMP + H+ + Diphosphate  (cytosol)
   Genes: COMOFD_04136 or COMOFD_06330

82. 5'-nucleotidase (dAMP), EC 3.1.3.5, 3.1.3.89
   DAMP + H2O -> Deoxyadenosine + Phosphate  (cytosol)
   Genes: COMOFD_00524

83. Deoxyadenosine deaminase, EC 3.5.4.4
   Deoxyadenosine + H2O + H+ -> Deoxyinosine + Ammonium  (cytosol)
   Genes: COMOFD_03087 or COMOFD_06366

84. Ribonucleoside-diphosphate reductase (ADP) (glutaredoxin)
   ADP + Glutaredoxin (reduced) -> DADP + Glutaredoxin (oxidized) + H2O  (cytosol)
   Genes: COMOFD_04435

85. Ribonucleoside-diphosphate reductase (GDP), EC 1.17.4.1
   GDP + Reduced thioredoxin -> DGDP + H2O + Oxidized thioredoxin  (cytosol)
   Genes: COMOFD_03766 or COMOFD_04146 or (COMOFD_04164 and COMOFD_04210 and COMOFD_04878) or (COMOFD_04164 and COMOFD_04210 and COMOFD_05309) or (COMOFD_04164 and COMOFD_04210 and COMOFD_06137)

86. Deoxyguanylate kinase (dGMP:ATP), EC 2.7.4.12, 2.7.4.13, 2.7.4.8
   ATP + DGMP <-> ADP + DGDP  (cytosol)
   Genes: COMOFD_05501

87. Nucleoside-diphosphate kinase (ATP:dGDP), EC 2.7.4.6
   ATP + DGDP <-> ADP + DGTP  (cytosol)
   Genes: COMOFD_00341 or COMOFD_00462

88. Nucleoside triphosphate pyrophosphorylase (dgtp), EC 3.6.1.-, 3.6.1.19, 3.6.1.9
   DGTP + H2O -> DGMP + H+ + Diphosphate  (cytosol)
   Genes: COMOFD_04136 or COMOFD_04335

89. 5'-nucleotidase (dGMP), EC 3.1.3.5, 3.1.3.89
   DGMP + H2O -> Deoxyguanosine + Phosphate  (cytosol)
   Genes: COMOFD_00524 or COMOFD_05896

90. Nucleoside triphosphate tripolyhydrolase, EC 3.1.5.1
   DGTP + H2O -> Deoxyguanosine + Inorganic triphosphate  (cytosol)
   Genes: COMOFD_03807

91. Ribonucleoside-diphosphate reductase (GDP) (glutaredoxin)
   GDP + Glutaredoxin (reduced) -> DGDP + Glutaredoxin (oxidized) + H2O  (cytosol)
   Genes: COMOFD_04435

92. Ribonucleoside-diphosphate reductase (UDP), EC 1.17.4.1
   Reduced thioredoxin + UDP -> DUDP + H2O + Oxidized thioredoxin  (cytosol)
   Genes: COMOFD_03766 or COMOFD_04146 or (COMOFD_04164 and COMOFD_04210 and COMOFD_04878) or (COMOFD_04164 and COMOFD_04210 and COMOFD_05309) or (COMOFD_04164 and COMOFD_04210 and COMOFD_06137)

93. Ribonucleoside-diphosphate reductase (UDP) (glutaredoxin)
   Glutaredoxin (reduced) + UDP -> DUDP + Glutaredoxin (oxidized) + H2O  (cytosol)
   Genes: COMOFD_04435

Genes: COMOFD_00387, COMOFD_03087, COMOFD_06366, COMOFD_03333, COMOFD_00462, COMOFD_02446, COMOFD_05340, COMOFD_01648, COMOFD_01672, COMOFD_03535, COMOFD_05897, COMOFD_06187, COMOFD_01284, COMOFD_04797, COMOFD_04993, COMOFD_00452, COMOFD_03626, COMOFD_06012, COMOFD_02120, COMOFD_03610, COMOFD_03991, COMOFD_00562, COMOFD_05501, COMOFD_00576, COMOFD_00691, COMOFD_00921, COMOFD_01390, COMOFD_01712, COMOFD_02264, COMOFD_02927, COMOFD_03064, COMOFD_03676, COMOFD_04002, COMOFD_04452, COMOFD_04735, COMOFD_05030, COMOFD_05558, COMOFD_06321, COMOFD_04052, COMOFD_05492, COMOFD_00010, COMOFD_00450, COMOFD_02212, COMOFD_05695, COMOFD_05736, COMOFD_05815, COMOFD_01268, COMOFD_03085, COMOFD_04584, COMOFD_01458, COMOFD_01459, COMOFD_04068, COMOFD_01270, COMOFD_01271, COMOFD_01492, COMOFD_03370, COMOFD_00341, COMOFD_04828, COMOFD_00524, COMOFD_05896, COMOFD_03840, COMOFD_06207, COMOFD_02522, COMOFD_02834, COMOFD_04718, COMOFD_04741, COMOFD_04930, COMOFD_05567, COMOFD_06217, COMOFD_04929, COMOFD_06029, COMOFD_05499, COMOFD_04136, COMOFD_04335, COMOFD_05182, COMOFD_00418, COMOFD_06330, COMOFD_01610, COMOFD_00158, COMOFD_03807, COMOFD_02071, COMOFD_03023, COMOFD_06189, COMOFD_00606, COMOFD_02757, COMOFD_04004, COMOFD_04401, COMOFD_05245, COMOFD_03766, COMOFD_04146, COMOFD_04164, COMOFD_04210, COMOFD_04878, COMOFD_05309, COMOFD_06137, COMOFD_04435, COMOFD_05228, COMOFD_00498, COMOFD_04585, COMOFD_05169, COMOFD_03653, COMOFD_05471

Subsystem: Nucleotide Salvage Pathway